Transport in Photobacterium gaetbulicola Gung47
Subsystem of KBase model GCF_000940995.1, a genome-scale metabolic model of Photobacterium gaetbulicola Gung47. It holds 72 reactions and 99 genes.
The model file names no subsystems; reactions are grouped by the subsystem or pathway that their identifiers have in BiGG, VMH, KEGG or MetaCyc, so a group may be only a fragment of its pathway.

1. Transport of dicarboxylates, extracellular, EC 2.A.56.-.-
   H+ [extracellular space] + Fumarate [extracellular space] <=> H+ [cytosol] + Fumarate [cytosol]
   Genes: H744_RS01505 and H744_RS05590

2. Transport of succinate, extracellular, EC 2.A.56.-.-
   Succinate [extracellular space] + H+ [extracellular space] <=> Succinate [cytosol] + H+ [cytosol]
   Genes: H744_RS01505 and H744_RS05590

3. L-methionine R-oxide transport via ABC system
   H2O [cytosol] + ATP [cytosol] + L-methionine R-oxide [extracellular space] => ADP [cytosol] + Phosphate [cytosol] + H+ [cytosol] + L-methionine R-oxide [cytosol]
   Genes: H744_RS13530 and H744_RS13525

4. Lead (Pb+2) ABC transporter
   H2O [cytosol] + ATP [cytosol] + Pb [cytosol] => ADP [cytosol] + Phosphate [cytosol] + H+ [cytosol] + Pb [extracellular space]
   Genes: H744_RS21895 and H744_RS14045 and H744_RS23830

5. glycine transport in/out via proton symport, EC 2.A.3.1.-
   Glycine [extracellular space] + H+ [extracellular space] <=> Glycine [cytosol] + H+ [cytosol]
   Genes: H744_RS07695

6. oligopeptide-transporting ATPase, EC 3.6.3.23, 3.A.1.5.-
   H2O [cytosol] + ATP [cytosol] + L-alanylglycine [extracellular space] => ADP [cytosol] + Phosphate [cytosol] + H+ [cytosol] + L-alanylglycine [cytosol]
   Genes: H744_RS15840 or (H744_RS13550 and H744_RS17140 and H744_RS15830) or (H744_RS13560 and H744_RS15835) or H744_RS09935 or (H744_RS15820 and H744_RS04655 and H744_RS13555 and H744_RS14460 and H744_RS20970 and H744_RS18065)

7. Dipeptide transport via ABC system (ala-thr), EC 3.A.1.5.-
   H2O [cytosol] + ATP [cytosol] + ala-L-Thr-L [extracellular space] => ADP [cytosol] + Phosphate [cytosol] + H+ [cytosol] + ala-L-Thr-L [cytosol]
   Genes: H744_RS15840 or (H744_RS13550 and H744_RS17140 and H744_RS15830) or (H744_RS13560 and H744_RS15835) or H744_RS09935 or (H744_RS15820 and H744_RS13555 and H744_RS04655 and H744_RS14460 and H744_RS20970 and H744_RS18065)

8. phosphate ABC transporter permease protein
   PPi [cytosol] + H+ [cytosol] => PPi [extracellular space] + H+ [extracellular space]
   Genes: H744_RS25665

9. Dipeptide transport via ABC system (ala-glu), EC 3.A.1.5.-
   H2O [cytosol] + ATP [cytosol] + ala-L-glu-L [extracellular space] => ADP [cytosol] + Phosphate [cytosol] + H+ [cytosol] + ala-L-glu-L [cytosol]
   Genes: H744_RS15840 or (H744_RS13550 and H744_RS15830 and H744_RS17140) or (H744_RS13560 and H744_RS15835) or H744_RS09935 or (H744_RS15820 and H744_RS13555 and H744_RS04655 and H744_RS14460 and H744_RS20970 and H744_RS18065)

10. salicin transport via PEP:Pyr PTS
   Phosphoenolpyruvate [cytosol] + Salicin [extracellular space] <=> Pyruvate [cytosol] + Salicin-6P [cytosol]
   Genes: H744_RS23725 and H744_RS19735 and H744_RS00335 and H744_RS02950

11. glycerol-3-phosphate transport in via proton symport
   H+ [extracellular space] + Glycerol-3-phosphate [extracellular space] <=> H+ [cytosol] + Glycerol-3-phosphate [cytosol]
   Genes: H744_RS10825

12. Branched chain amino acid:H+ symporter (Leucine)
   H+ [extracellular space] + L-Leucine [extracellular space] <=> H+ [cytosol] + L-Leucine [cytosol]
   Genes: H744_RS09390 and H744_RS21175 and H744_RS21180 and H744_RS25145

13. oligopeptide-transporting ATPase, EC 3.6.3.23, 3.A.1.5.-
   H2O [cytosol] + ATP [cytosol] + Cys-Gly [extracellular space] => ADP [cytosol] + Phosphate [cytosol] + H+ [cytosol] + Cys-Gly [cytosol]
   Genes: H744_RS15840 or (H744_RS13550 and H744_RS17140 and H744_RS15830) or (H744_RS13560 and H744_RS15835) or H744_RS09935 or (H744_RS15820 and H744_RS13555 and H744_RS04655 and H744_RS14460 and H744_RS20970 and H744_RS18065)

14. Ammonia transport via diffusion
   NH3 [extracellular space] <=> NH3 [cytosol]
   Genes: H744_RS12405

15. oligopeptide-transporting ATPase, EC 3.6.3.23, 3.A.1.5.-
   H2O [cytosol] + ATP [cytosol] + Gly-Met [extracellular space] => ADP [cytosol] + Phosphate [cytosol] + H+ [cytosol] + Gly-Met [cytosol]
   Genes: H744_RS15840 or (H744_RS13550 and H744_RS15830 and H744_RS17140) or (H744_RS13560 and H744_RS15835) or H744_RS09935 or (H744_RS15820 and H744_RS04655 and H744_RS13555 and H744_RS14460 and H744_RS20970 and H744_RS18065)

16. Glucose-6-phosphate transport via phosphate antiport
   2 Phosphate [cytosol] + D-glucose-6-phosphate [extracellular space] <=> 2 Phosphate [extracellular space] + D-glucose-6-phosphate [cytosol]
   Genes: H744_RS16305

17. cytochrome oxidase bo3 (ubiquinol-8: 2.5 protons)
   0.5 O2 [cytosol] + 2.5 H+ [cytosol] + Ubiquinol-8 [cytosol] => H2O [cytosol] + 2.5 H+ [extracellular space] + Ubiquinone-8 [cytosol]
   Genes: (H744_RS17235 and H744_RS15400 and H744_RS15405 and H744_RS17240) or H744_RS15040 or (H744_RS12170 and H744_RS12165) or (H744_RS22235 and H744_RS22230)

18. Hexadecanoate transport via proton symport
   H+ [extracellular space] + Palmitate [extracellular space] <=> H+ [cytosol] + Palmitate [cytosol]
   Genes: H744_RS16690 and H744_RS16700 and H744_RS14585 and H744_RS14580 and H744_RS15695 and H744_RS19490 and H744_RS05890

19. oligopeptide-transporting ATPase, EC 3.6.3.23, 3.A.1.5.-
   H2O [cytosol] + ATP [cytosol] + ala-L-asp-L [extracellular space] => ADP [cytosol] + Phosphate [cytosol] + H+ [cytosol] + ala-L-asp-L [cytosol]
   Genes: H744_RS15840 or (H744_RS13550 and H744_RS15830 and H744_RS17140) or (H744_RS13560 and H744_RS15835) or H744_RS09935 or (H744_RS15820 and H744_RS04655 and H744_RS13555 and H744_RS14460 and H744_RS20970 and H744_RS18065)

20. Branched chain amino acid:H+ symporter (Isoleucine)
   H+ [extracellular space] + L-Isoleucine [extracellular space] <=> H+ [cytosol] + L-Isoleucine [cytosol]
   Genes: H744_RS09390 and H744_RS21175 and H744_RS21180 and H744_RS25145

21. melibiose transport in via symport
   H+ [extracellular space] + Melibiose [extracellular space] <=> H+ [cytosol] + Melibiose [cytosol]
   Genes: H744_RS20460 and H744_RS01555

22. Gly-Phe ABC transporters, EC 3.A.1.5.-
   H2O [cytosol] + ATP [cytosol] + Gly-Phe [extracellular space] => ADP [cytosol] + Phosphate [cytosol] + H+ [cytosol] + Gly-Phe [cytosol]
   Genes: H744_RS15840 or (H744_RS13550 and H744_RS17140 and H744_RS15830) or (H744_RS13560 and H744_RS15835) or H744_RS09935 or (H744_RS15820 and H744_RS13555 and H744_RS04655 and H744_RS14460 and H744_RS20970 and H744_RS18065)

23. SERt2, EC 2.A.42.-.-
   L-Serine [extracellular space] + H+ [extracellular space] <=> L-Serine [cytosol] + H+ [cytosol]
   Genes: H744_RS01630 and H744_RS16020 and H744_RS13975 and H744_RS17970

24. ferrichrome transport via ABC system
   H2O [cytosol] + ATP [cytosol] + Ferrichrome [extracellular space] => ADP [cytosol] + Phosphate [cytosol] + H+ [cytosol] + Ferrichrome [cytosol]
   Genes: H744_RS05565

25. Gly-Cys ABC transporters, EC 3.A.1.5.-
   H2O [cytosol] + ATP [cytosol] + Gly-Cys [extracellular space] => ADP [cytosol] + Phosphate [cytosol] + H+ [cytosol] + Gly-Cys [cytosol]
   Genes: H744_RS15840 or (H744_RS13550 and H744_RS15830 and H744_RS17140) or (H744_RS13560 and H744_RS15835) or H744_RS09935 or (H744_RS15820 and H744_RS04655 and H744_RS13555 and H744_RS14460 and H744_RS20970 and H744_RS18065)

26. Xanthine ion-coupled transport, EC 2.A.40.-.-
   H+ [extracellular space] + XAN [extracellular space] <=> H+ [cytosol] + XAN [cytosol]
   Genes: H744_RS21455

27. oligopeptide-transporting ATPase, EC 3.6.3.23, 3.A.1.5.-
   H2O [cytosol] + ATP [cytosol] + Gly-Gln [extracellular space] => ADP [cytosol] + Phosphate [cytosol] + H+ [cytosol] + Gly-Gln [cytosol]
   Genes: H744_RS15840 or (H744_RS13550 and H744_RS15830 and H744_RS17140) or (H744_RS13560 and H744_RS15835) or H744_RS09935 or (H744_RS15820 and H744_RS04655 and H744_RS13555 and H744_RS14460 and H744_RS20970 and H744_RS18065)

28. allantoin transport in via proton symport
   H+ [extracellular space] + Allantoin [extracellular space] <=> H+ [cytosol] + Allantoin [cytosol]
   Genes: H744_RS19835 or H744_RS07430

29. ATP phosphohydrolase (vitamin B12-importing), EC 3.6.3.33
   H2O [cytosol] + ATP [cytosol] + Vitamin B12r [extracellular space] => ADP [cytosol] + Phosphate [cytosol] + H+ [cytosol] + Vitamin B12r [cytosol]
   Genes: H744_RS25300 and H744_RS17450 and H744_RS17455

30. cytosine transport in via proton symport
   H+ [extracellular space] + Cytosine [extracellular space] <=> H+ [cytosol] + Cytosine [cytosol]
   Genes: H744_RS04855 or H744_RS19835

31. Mg2+-importing ATPase, EC 3.6.3.2, 7.2.2.m
   H2O [cytosol] + ATP [cytosol] + Mg [extracellular space] => ADP [cytosol] + Phosphate [cytosol] + H+ [cytosol] + Mg [cytosol]

32. Thiamine transporter
   H+ [extracellular space] + Thiamin [extracellular space] <=> H+ [cytosol] + Thiamin [cytosol]
   Genes: H744_RS19835

33. monosaccharide-transporting ATPase, EC 3.6.3.17
   H2O [cytosol] + ATP [cytosol] + Thyminose [extracellular space] => ADP [cytosol] + Phosphate [cytosol] + H+ [cytosol] + Thyminose [cytosol]
   Genes: H744_RS06400 and H744_RS06415 and H744_RS06405 and H744_RS06410

34. Inorganic phosphate transporter, EC 2.A.20.-.-
   Phosphate [cytosol] + H+ [cytosol] => Phosphate [extracellular space] + H+ [extracellular space]
   Genes: H744_RS25665

35. Alanine-Sodium symporter
   L-Alanine [extracellular space] + Na+ [extracellular space] <=> L-Alanine [cytosol] + Na+ [cytosol]
   Genes: H744_RS19775

36. ZN2t4
   Zn2+ [cytosol] + H+ [extracellular space] + K+ [extracellular space] <=> Zn2+ [extracellular space] + H+ [cytosol] + K+ [cytosol]
   Genes: H744_RS14780

37. L-tryptophan transport in via proton symport, EC 2.A.3.1.-
   L-Tryptophan [extracellular space] + H+ [extracellular space] <=> L-Tryptophan [cytosol] + H+ [cytosol]
   Genes: H744_RS13490

38. Gly-Try ABC transporters, EC 3.A.1.5.-
   H2O [cytosol] + ATP [cytosol] + Gly-Tyr [extracellular space] => ADP [cytosol] + Phosphate [cytosol] + H+ [cytosol] + Gly-Tyr [cytosol]
   Genes: H744_RS15840 or (H744_RS13550 and H744_RS15830 and H744_RS17140) or (H744_RS13560 and H744_RS15835) or H744_RS09935 or (H744_RS15820 and H744_RS13555 and H744_RS04655 and H744_RS14460 and H744_RS20970 and H744_RS18065)

39. Proton sodium antiport
   H+ [cytosol] + Na+ [extracellular space] <=> H+ [extracellular space] + Na+ [cytosol]
   Genes: (H744_RS25040 and H744_RS22970 and H744_RS22990) or (H744_RS15215 and H744_RS17935 and H744_RS08700) or (H744_RS15215 and H744_RS17935 and H744_RS17575 and H744_RS08700)

40. Glycine betaine transport via proton symport, reversible, EC 2.A.1.6.-
   H+ [extracellular space] + BET [extracellular space] <=> H+ [cytosol] + BET [cytosol]
   Genes: H744_RS07695

41. Tetradecanoate transport via proton symport
   H+ [extracellular space] + Myristic acid [extracellular space] <=> H+ [cytosol] + Myristic acid [cytosol]
   Genes: H744_RS16690 and H744_RS16700 and H744_RS14585 and H744_RS14580 and H744_RS15695 and H744_RS19490 and H744_RS05890

42. L-methionine S-oxide transport via ABC system
   H2O [cytosol] + ATP [cytosol] + L-Methionine S-oxide [extracellular space] => ADP [cytosol] + Phosphate [cytosol] + H+ [cytosol] + L-Methionine S-oxide [cytosol]
   Genes: H744_RS13530 and H744_RS13525

43. chlorideion transport out via diffusion
   Cl- [cytosol] <=> Cl- [extracellular space]
   Genes: H744_RS10460

44. oligopeptide-transporting ATPase, EC 3.6.3.23, 3.A.1.5.-
   H2O [cytosol] + ATP [cytosol] + Ala-Leu [extracellular space] => ADP [cytosol] + Phosphate [cytosol] + H+ [cytosol] + Ala-Leu [cytosol]
   Genes: H744_RS15840 or (H744_RS13550 and H744_RS17140 and H744_RS15830) or (H744_RS13560 and H744_RS15835) or H744_RS09935 or (H744_RS15820 and H744_RS13555 and H744_RS04655 and H744_RS14460 and H744_RS20970 and H744_RS18065)

45. cadminum transport out via antiport
   H+ [extracellular space] + K+ [extracellular space] + Cd2+ [cytosol] <=> H+ [cytosol] + K+ [cytosol] + Cd2+ [extracellular space]
   Genes: H744_RS14780

46. ethanolamine transport in/out via proton symport, EC 2.A.3.5.-
   H+ [extracellular space] + Aminoethanol [extracellular space] <=> H+ [cytosol] + Aminoethanol [cytosol]
   Genes: H744_RS20275

47. oligopeptide-transporting ATPase, EC 3.6.3.23
   H2O [cytosol] + ATP [cytosol] + gly-asp-L [extracellular space] => ADP [cytosol] + Phosphate [cytosol] + H+ [cytosol] + gly-asp-L [cytosol]
   Genes: H744_RS15840 or (H744_RS13550 and H744_RS15830 and H744_RS17140) or (H744_RS13560 and H744_RS15835) or H744_RS09935 or (H744_RS15820 and H744_RS04655 and H744_RS13555 and H744_RS14460 and H744_RS20970 and H744_RS18065)

48. nitrate transport in via proton symport
   H+ [extracellular space] + Nitrate [extracellular space] <=> H+ [cytosol] + Nitrate [cytosol]
   Genes: H744_RS22625

49. Hypoxanthine ion-coupled transport
   H+ [extracellular space] + HYXN [extracellular space] <=> H+ [cytosol] + HYXN [cytosol]
   Genes: H744_RS23000 and H744_RS03440 and H744_RS23950 and H744_RS04995

50. Dipeptide transport via ABC system (gly-pro-L), EC 3.A.1.5.-
   H2O [cytosol] + ATP [cytosol] + gly-pro-L [extracellular space] => ADP [cytosol] + Phosphate [cytosol] + H+ [cytosol] + gly-pro-L [cytosol]
   Genes: H744_RS15840 or (H744_RS13550 and H744_RS15830 and H744_RS17140) or (H744_RS13560 and H744_RS15835) or H744_RS09935 or (H744_RS15820 and H744_RS13555 and H744_RS04655 and H744_RS14460 and H744_RS20970 and H744_RS18065)

51. sulfate transport in via proton symport, EC 2.A.53.-.-
   Sulfate [extracellular space] + H+ [extracellular space] <=> Sulfate [cytosol] + H+ [cytosol]
   Genes: H744_RS13655 and H744_RS22075

52. cytochrome-c oxidase (H+/e- = 2), EC 1.9.3.1
   0.5 O2 [cytosol] + 6 H+ [cytosol] + 2 Cytochrome c2+ [cytosol] <=> H2O [cytosol] + 4 H+ [extracellular space] + 2 Cytochrome c3+ [cytosol]
   Genes: H744_RS10885 and H744_RS10870 and H744_RS10875

53. D-ribose transport out via ABC system, EC 3.A.1.2.-
   H2O [cytosol] + ATP [cytosol] + D-Ribose [cytosol] => ADP [cytosol] + Phosphate [cytosol] + H+ [cytosol] + D-Ribose [extracellular space]
   Genes: H744_RS06400 and H744_RS06415 and H744_RS06405 and H744_RS06410

54. Gly-Leu ABC transporters, EC 3.A.1.5.-
   H2O [cytosol] + ATP [cytosol] + Gly-Leu [extracellular space] => ADP [cytosol] + Phosphate [cytosol] + H+ [cytosol] + Gly-Leu [cytosol]
   Genes: H744_RS15840 or (H744_RS13550 and H744_RS15830 and H744_RS17140) or (H744_RS13560 and H744_RS15835) or H744_RS09935 or (H744_RS15820 and H744_RS13555 and H744_RS04655 and H744_RS14460 and H744_RS20970 and H744_RS18065)

55. TYRt6, EC 2.A.3.1.-
   H+ [extracellular space] + L-Tyrosine [extracellular space] <=> H+ [cytosol] + L-Tyrosine [cytosol]
   Genes: H744_RS22415 and H744_RS17090

56. O2 transport via diffusion
   O2 [extracellular space] <=> O2 [cytosol]

57. Vitamin ABC transport
   H2O [cytosol] + ATP [cytosol] + Vitamin B12 [extracellular space] => ADP [cytosol] + Phosphate [cytosol] + H+ [cytosol] + Vitamin B12 [cytosol]
   Genes: H744_RS25300 and H744_RS17450 and H744_RS17455

58. choline transport via proton symport
   H+ [extracellular space] + Choline [extracellular space] <=> H+ [cytosol] + Choline [cytosol]
   Genes: (H744_RS19750 and H744_RS06180 and H744_RS03445) or H744_RS07695

59. Dipeptide transport via ABC system (gly-glu)
   H2O [cytosol] + ATP [cytosol] + gly-glu-L [extracellular space] => ADP [cytosol] + Phosphate [cytosol] + H+ [cytosol] + gly-glu-L [cytosol]
   Genes: H744_RS15840 or (H744_RS13550 and H744_RS15830 and H744_RS17140) or (H744_RS13560 and H744_RS15835) or H744_RS09935 or (H744_RS15820 and H744_RS04655 and H744_RS13555 and H744_RS14460 and H744_RS20970 and H744_RS18065)

60. L-valine transport in via proton symport
   H+ [extracellular space] + L-Valine [extracellular space] <=> H+ [cytosol] + L-Valine [cytosol]
   Genes: H744_RS09390 and H744_RS21175 and H744_RS21180 and H744_RS25145

61. oligopeptide-transporting ATPase, EC 3.6.3.23, 3.A.1.5.-
   H2O [cytosol] + ATP [cytosol] + Ala-Gln [extracellular space] => ADP [cytosol] + Phosphate [cytosol] + H+ [cytosol] + Ala-Gln [cytosol]
   Genes: H744_RS15840 or (H744_RS13550 and H744_RS15830 and H744_RS17140) or (H744_RS13560 and H744_RS15835) or H744_RS09935 or (H744_RS15820 and H744_RS04655 and H744_RS13555 and H744_RS14460 and H744_RS20970 and H744_RS18065)

62. Uracil permease, EC 2.A.40.-.-
   H+ [extracellular space] + Uracil [extracellular space] <=> H+ [cytosol] + Uracil [cytosol]
   Genes: H744_RS19835 or H744_RS13685

63. Dipeptide transport via ABC system (met-ala), EC 3.A.1.5.-
   H2O [cytosol] + ATP [cytosol] + met-L-ala-L [extracellular space] => ADP [cytosol] + Phosphate [cytosol] + H+ [cytosol] + met-L-ala-L [cytosol]
   Genes: H744_RS15840 or (H744_RS13550 and H744_RS17140 and H744_RS15830) or (H744_RS13560 and H744_RS15835) or H744_RS09935 or (H744_RS15820 and H744_RS04655 and H744_RS13555 and H744_RS14460 and H744_RS20970 and H744_RS18065)

64. Dipeptide transport via ABC system (gly-asn), EC 3.A.1.5.-
   H2O [cytosol] + ATP [cytosol] + gly-asn-L [extracellular space] => ADP [cytosol] + Phosphate [cytosol] + H+ [cytosol] + gly-asn-L [cytosol]
   Genes: H744_RS15840 or (H744_RS13550 and H744_RS17140 and H744_RS15830) or (H744_RS13560 and H744_RS15835) or H744_RS09935 or (H744_RS15820 and H744_RS04655 and H744_RS13555 and H744_RS14460 and H744_RS20970 and H744_RS18065)

65. Octadecanoate transport via proton symport
   H+ [extracellular space] + ocdca [extracellular space] <=> H+ [cytosol] + ocdca [cytosol]
   Genes: H744_RS16690 and H744_RS16700 and H744_RS14585 and H744_RS14580 and H744_RS15695 and H744_RS19490 and H744_RS05890

66. oligopeptide-transporting ATPase, EC 3.6.3.23, 3.A.1.5.-
   H2O [cytosol] + ATP [cytosol] + Ala-His [extracellular space] => ADP [cytosol] + Phosphate [cytosol] + H+ [cytosol] + Ala-His [cytosol]
   Genes: H744_RS15840 or (H744_RS13550 and H744_RS15830 and H744_RS17140) or (H744_RS13560 and H744_RS15835) or H744_RS09935 or (H744_RS15820 and H744_RS13555 and H744_RS04655 and H744_RS14460 and H744_RS20970 and H744_RS18065)

67. Myo-inositol transporter 1
   H+ [extracellular space] + L-Inositol [extracellular space] <=> H+ [cytosol] + L-Inositol [cytosol]
   Genes: (H744_RS03060 and H744_RS00100) or H744_RS01435

68. CO2 transporter via diffusion
   CO2 [extracellular space] <=> CO2 [cytosol]

69. cobalt transport in/out via permease (no H+)
   Co2+ [extracellular space] => Co2+ [cytosol]

70. transport of 4-hydroxybenzyl alcohol [extraorganism-cytosol](passive)
   4-Hydroxy-benzylalcohol [cytosol] => 4-Hydroxy-benzylalcohol [extracellular space]

71. Copper transport via ABC system
   H2O [cytosol] + ATP [cytosol] + Cu2+ [extracellular space] => ADP [cytosol] + Phosphate [cytosol] + Cu2+ [cytosol] + H+ [cytosol]
   Genes: H744_RS21895 and H744_RS19050 and H744_RS14045 and H744_RS23830

72. Copper-transporting ATPase, EC 3.6.3.-, 3.6.3.4, 3.A.3.-.-
   H2O [cytosol] + ATP [cytosol] + Cu2+ [cytosol] => ADP [cytosol] + Phosphate [cytosol] + Cu2+ [extracellular space] + H+ [cytosol]
   Genes: H744_RS21895 and H744_RS19050 and H744_RS14045 and H744_RS23830